One subsystem of Path2Models BMID000000142779, a genome-scale metabolic model of Helicobacter pylori (strain F57): 13 reactions and 9 genes.
The model assigns no subsystems; reactions are grouped by the KEGG pathway of their KEGG reaction, so a group may be only a fragment of its pathway. Arrows are two-way because the pipeline did not curate directions.

1. UDP-N-acetylmuramoyl-L-alanyl-D-glutamyl-meso-2,6-diaminoheptanedioate:D-alanyl-D-alanine ligase(ADP-forming), EC 6.3.2.10, 6.3.2.15
   H(+) + UDP-N-acetylmuramoyl-L-alanyl-D-glutamyl-6-carboxy-L-lysyl-D-alanyl-D-alanine + ADP + phosphate ⇌ UDP-N-acetylmuramoyl-L-alanyl-D-gamma-glutamyl-meso-2,6-diaminoheptanedioate(4-) + ATP + D-alanyl-D-alanine  (intracellular)
   Genes: HPF57_0759

2. D-alanine:D-alanine ligase (ADP-forming), EC 6.3.2.4
   H(+) + D-alanyl-D-alanine + ADP + phosphate ⇌ 2 D-alanine zwitterion + ATP  (intracellular)
   Genes: HPF57_0757

3. UDP-N-acetylmuramoyl-L-alanyl-D-glutamyl-L-lysine:alanyl-D-alanine ligase (ADP-forming), EC 6.3.2.10
   H(+) + ADP + UDP-N-acetyl-alpha-D-muramoyl-L-alanyl-gamma-D-glutamyl-L-lysyl-D-alanyl-D-alanine + phosphate ⇌ ATP + D-alanyl-D-alanine + UDP-N-acetylmuramoyl-L-alanyl-D-gamma-glutamyl-L-lysine(3-)  (intracellular)
   Genes: HPF57_0759

4. UDP-N-acetylmuramoyl-L-alanyl-D-glutamate:(L)-meso-2,6-diaminoheptanedioate gamma-ligase (ADP-forming), EC 6.3.2.13
   H(+) + UDP-N-acetylmuramoyl-L-alanyl-D-gamma-glutamyl-meso-2,6-diaminoheptanedioate(4-) + ADP + phosphate ⇌ ATP + meso-2,6-diaminopimelic acid dizwitterion + UDP-N-acetylmuramoyl-L-alanyl-D-glutamate(4-)  (intracellular)
   Genes: HPF57_1409

5. UDP-N-acetylmuramoyl-L-alanine:D-glutamate ligase(ADP-forming), EC 6.3.2.9
   H(+) + ADP + phosphate + UDP-N-acetylmuramoyl-L-alanyl-D-glutamate(4-) ⇌ UDP-N-acetylmuramoyl-L-alaninate(3-) + ATP + D-glutamate  (intracellular)
   Genes: HPF57_0525

6. UDP-N-acetylmuramate:L-alanine ligase (ADP-forming), EC 6.3.2.8
   H(+) + UDP-N-acetylmuramoyl-L-alaninate(3-) + ADP + phosphate ⇌ ATP + L-alanine zwitterion + UDP-N-acetyl-alpha-D-muramate  (intracellular)
   Genes: HPF57_0648

7. UDP-N-acetylmuramate:NADP+ oxidoreductase, EC 1.1.1.158
   H(+) + NADH(2-) + UDP-N-acetyl-3-O-(1-carboxylatovinyl)-alpha-D-glucosamine ⇌ UDP-N-acetyl-alpha-D-muramate + NAD(+)  (intracellular)
   Genes: HPF57_1333

8. UDP-N-acetylmuramate:NADP+ oxidoreductase, EC 1.1.1.158
   H(+) + UDP-N-acetyl-3-O-(1-carboxylatovinyl)-alpha-D-glucosamine + NADPH ⇌ NADP(+) + UDP-N-acetyl-alpha-D-muramate  (intracellular)
   Genes: HPF57_1333

9. UDP-N-acetyl-D-glucosamine:N-acetyl-alpha-D-muramyl(oyl-L-Ala-gamma-D-Glu-L-Lys-D-Ala-D-Ala)-diphosphoundecaprenol 4-beta-N-acetylglucosaminlytransferase, EC 2.4.1.227
   H(+) + undecaprenyldiphosphonato-N-acetyl-(N-acetylglucosaminyl)muramoyl-L-alanyl-gamma-D-glutamyl-L-lysyl-D-alanyl-D-alanine + UDP ⇌ undecaprenyldiphosphonato-N-acetylmuramoyl-L-alanyl-D-gamma-glutamyl-L-lysyl-D-alanyl-D-alanine + UDP-N-acetyl-alpha-D-glucosamine(2-)  (intracellular)
   Genes: HPF57_1117

10. UDPMurAc(oyl-L-Ala-D-gamma-Glu-L-Lys-D-Ala-D-Ala):undecaprenyl-phosphate phospho-N-acetylmuramoyl-pentapeptide-transferase, EC 2.7.8.13
   undecaprenyldiphosphonato-N-acetylmuramoyl-L-alanyl-D-gamma-glutamyl-L-lysyl-D-alanyl-D-alanine + UMP(2-) ⇌ UDP-N-acetyl-alpha-D-muramoyl-L-alanyl-gamma-D-glutamyl-L-lysyl-D-alanyl-D-alanine + ditrans,octacis-undecaprenyl phosphate  (intracellular)
   Genes: HPF57_0524

11. UDP-N-acetylmuramoyl-L-alanyl-gamma-D-glutamyl-meso-2,6-diaminopimeloyl-D-alanyl-D-alanine:undecaprenyl-phosphate phospho-N-acetylmuramoyl-pentapeptide-transferase, EC 2.7.8.13
   UDP-N-acetylmuramoyl-L-alanyl-D-glutamyl-6-carboxy-L-lysyl-D-alanyl-D-alanine + ditrans,octacis-undecaprenyl phosphate ⇌ N-acetylmuramoyl-L-alanyl-D-glutamyl-meso-2,6-diaminopimelyl-D-alanyl-D-alanine-diphosphoundecaprenol + UMP(2-)  (intracellular)
   Genes: HPF57_0524

12. UDP-N-acetyl-D-glucosamine:undecaprenyl-diphospho-N-acetylmuramoyl-L-alanyl-gamma-D-glutamyl-meso-2,6-diaminopimeloyl-D-alanyl-D-alanine 4-beta-N-acetylglucosaminlytransferase, EC 2.4.1.227
   H(+) + N-acetylmuramoyl-L-alanyl-D-glutamyl-meso-2,6-diaminopimelyl-D-alanyl-D-alanine-diphosphoundecaprenyl-N-acetylglucosamine + UDP ⇌ N-acetylmuramoyl-L-alanyl-D-glutamyl-meso-2,6-diaminopimelyl-D-alanyl-D-alanine-diphosphoundecaprenol + UDP-N-acetyl-alpha-D-glucosamine(2-)  (intracellular)
   Genes: HPF57_1117

13. Phosphoenolpyruvate:UDP-N-acetyl-D-glucosamine 1-carboxyvinyl-transferase, EC 2.5.1.7
   UDP-N-acetyl-alpha-D-glucosamine(2-) + phosphoenolpyruvate ⇌ UDP-N-acetyl-3-O-(1-carboxylatovinyl)-alpha-D-glucosamine + phosphate  (intracellular)
   Genes: HPF57_0671

Genes: HPF57_0759, HPF57_1409, HPF57_0648, HPF57_0525, HPF57_0757, HPF57_0671, HPF57_1333, HPF57_1117, HPF57_0524

Subsystem: Peptidoglycan biosynthesis